One subsystem of AGORA2 Streptococcus agalactiae ZQ0910, a genome-scale metabolic model of Streptococcus agalactiae ZQ0910, version 2.01: 7 reactions and 1 gene.

1. Ferrochelatase, Cytosol
   Fe2+ + Protoporphyrin -> 2 H+ + Protoheme  (cytosol)
   MetaNetX MNXR70157

2. glutamate-1-semialdehyde aminotransferase, EC 5.4.3.8
   L-Glutamate 1-semialdehyde <-> 5-Amino-4-oxopentanoate  (cytosol)
   MetaNetX MNXR2422

3. Porphobilinogen Synthase, EC 4.2.1.24
   2 5-Amino-4-oxopentanoate -> 2 H2O + H+ + Porphobilinogen  (cytosol)
   Rhea 24067; KEGG R00036; MetaNetX MNXR103095

4. Hydroxymethylbilane Synthase, EC 2.5.1.61, 4.3.1.8
   H2O + 4 Porphobilinogen -> Hydroxymethylbilane + 4 Ammonium  (cytosol)
   Rhea 13188; KEGG R00084; MetaNetX MNXR100658

5. Uroporphyrinogen-Iii Synthase, EC 4.2.1.75
   Hydroxymethylbilane -> H2O + Uroporphyrinogen III  (cytosol)
   KEGG R03165; MetaNetX MNXR105139

6. Uroporphyrinogen Decarboxylase (Uroporphyrinogen Iii), EC 4.1.1.37
   4 H+ + Uroporphyrinogen III -> 4 CO2 + Coproporphyrinogen III  (cytosol)
   KEGG R03197; MetaNetX MNXR105140

7. Coproporphyrinogen Oxidase (O2 Required), EC 1.3.3.3
   Coproporphyrinogen III + 2 H+ + O2 -> 2 CO2 + 2 H2O + Protoporphyrinogen IX  (cytosol)
   Genes: WY5_RS114840
   Rhea 18260; KEGG R03220; MetaNetX MNXR96880

Subsystem: Heme synthesis